bin10.mdl (vicru93/Community-scale-metabolic-modelling-in-AD): Transport, extracellular
Organism: an organism or community that the file does not name
11 reactions and 10 genes.
The model file names no subsystems; reactions are grouped by the subsystem or pathway that their identifiers have in BiGG, VMH, KEGG or MetaCyc, so a group may be only a fragment of its pathway.

1. potassium irreversible transport via proton symporter, EC 2.A.37.-.-
   H+ [extracellular space] + K+ [extracellular space] <=> H+ [cytosol] + K+ [cytosol]
   Genes: (bin10.fa_assembly.RAST.CDS.130_mRNA and bin10.fa_assembly.RAST.CDS.130) or (bin10.fa_assembly.RAST.CDS.131 and bin10.fa_assembly.RAST.CDS.132 and bin10.fa_assembly.RAST.CDS.132_mRNA and bin10.fa_assembly.RAST.CDS.131_mRNA)

2. Inorganic phosphate transporter, EC 2.A.20.-.-
   Phosphate [cytosol] + H+ [cytosol] => Phosphate [extracellular space] + H+ [extracellular space]
   Genes: bin10.fa_assembly.RAST.CDS.1608_mRNA and bin10.fa_assembly.RAST.CDS.1608

3. NMN permease (periplasm)
   Nicotinamide ribonucleotide [extracellular space] <=> Nicotinamide ribonucleotide [cytosol]
   Genes: bin10.fa_assembly.RAST.CDS.1408 and bin10.fa_assembly.RAST.CDS.1408_mRNA

4. Methanol diffusion
   Methanol [extracellular space] <=> Methanol [cytosol]

5. acetaldehyde transport via diffusion (extracellular to periplasm)
   Acetaldehyde [cytosol] <=> Acetaldehyde [extracellular space]

6. sulfite transport via diffusion (extracellular to periplasm)
   Sulfite [cytosol] <=> Sulfite [extracellular space]

7. Succintate transport via proton symport (3 H)
   Succinate [cytosol] + 3 H+ [cytosol] => Succinate [extracellular space] + 3 H+ [extracellular space]

8. Thiamine transporter
   H+ [extracellular space] + Thiamin [extracellular space] => Thiamin [cytosol] + H+ [cytosol]

9. GABA-specific permease
   H+ [extracellular space] + 5-Aminolevulinate [extracellular space] => H+ [cytosol] + 5-Aminolevulinate [cytosol]

10. NADP transporter
   NADP [extracellular space] => NADP [cytosol]

11. Hypoxanthine ion-coupled transport
   H+ [cytosol] + HYXN [cytosol] => H+ [extracellular space] + HYXN [extracellular space]

Genes: bin10.fa_assembly.RAST.CDS.130_mRNA, bin10.fa_assembly.RAST.CDS.130, bin10.fa_assembly.RAST.CDS.131, bin10.fa_assembly.RAST.CDS.132, bin10.fa_assembly.RAST.CDS.132_mRNA, bin10.fa_assembly.RAST.CDS.131_mRNA, bin10.fa_assembly.RAST.CDS.1608_mRNA, bin10.fa_assembly.RAST.CDS.1608, bin10.fa_assembly.RAST.CDS.1408, bin10.fa_assembly.RAST.CDS.1408_mRNA